Model Exported from COBRA Toolbox (emilpaulitz/PCM): MetaCyc:methylglyoxal degradation III
Organism: an organism or community that the file does not name
3 reactions and 3 genes.

1. aldose reductase (methylglyoxal)
   NADPH + H+, proton + Methylglyoxal => NADP+ + Hydroxyacetone  (chloroplast)
   Genes: ATCol_0_3G52200
   Note: Imported from aragem model, gpr from Uniprot

2. aldose reductase (methylglyoxal)
   NADPH + H+, proton + Methylglyoxal => NADP+ + Hydroxyacetone  (chloroplast)
   Genes: ATCol_0_4G31180
   Note: Imported from aragem model, gpr from Uniprot

3. aldose reductase (methylglyoxal)
   NADPH + H+, proton + Methylglyoxal => NADP+ + Hydroxyacetone  (chloroplast)
   Genes: ATCol_0_5G13530
   Note: Imported from aragem model, gpr from Uniprot